Threonine and Lysine Metabolism in an organism or community that the file does not name
Subsystem of ModelinRefCondition_dgdg161_c (bgoli/cbmpy-dev), a genome-scale metabolic model of an organism or community that the file does not name. It holds 10 reactions.
The model file names no subsystems; reactions are grouped by the subsystem or pathway that their identifiers have in BiGG, VMH, KEGG or MetaCyc, so a group may be only a fragment of its pathway.

reaction | equation | compartment | EC | gene rule | PMID
homoserine kinase | ATP + L-Homoserine => ADP + H+ + O-Phospho-L-homoserine | cytosol | 2.7.1.39 | - | -
threonine synthase | H2O + O-Phospho-L-homoserine => Phosphate + L-Threonine | cytosol | 4.2.3.1 | - | -
succinyl-diaminopimelate desuccinylase | H2O + N-Succinyl-LL-2,6-diaminoheptanedioate => LL-2,6-Diaminoheptanedioate + Succinate | cytosol | 3.5.1.18 | - | -
diaminopimelate epimerase | LL-2,6-Diaminoheptanedioate <=> meso-2,6-Diaminoheptanedioate | cytosol | 5.1.1.7 | - | -
diaminopimelate decarboxylase | H+ + meso-2,6-Diaminoheptanedioate => CO2 + L-Lysine | cytosol | 4.1.1.20 | - | -
lysine decarboxylase | H+ + L-Lysine => CO2 + 1,5-Diaminopentane | cytosol | 4.1.1.18 | - | -
succinyldiaminopimelate transaminase | 2-Oxoglutarate + N-Succinyl-LL-2,6-diaminoheptanedioate <=> L-Glutamate + N-Succinyl-2-L-amino-6-oxoheptanedioate | cytosol | 2.6.1.17 | - | -
dihydrodipicolinate synthase | Pyruvate + L-Aspartate 4-semialdehyde => H+ + 2 H2O + 2,3-Dihydrodipicolinate | cytosol | - | - | -
dihydrodipicolinate reductase (NADPH) | H+ + NADPH + 2,3-Dihydrodipicolinate => NADP+ + 2,3,4,5-Tetrahydrodipicolinate | cytosol | 1.3.1.26 | - | -
tetrahydrodipicolinate succinylase | H2O + 2,3,4,5-Tetrahydrodipicolinate + Succinyl-CoA => CoA + N-Succinyl-2-L-amino-6-oxoheptanedioate | cytosol | 2.3.1.117 | - | -